Isoquinoline alkaloid biosynthesis in Rickettsia rickettsii str. Arizona
Subsystem of Path2Models BMID000000140376, a genome-scale metabolic model of Rickettsia rickettsii str. Arizona. It holds 2 reactions and 1 gene.
The model assigns no subsystems; reactions are grouped by the KEGG pathway of their KEGG reaction, so a group may be only a fragment of its pathway. Arrows are two-way because the pipeline did not curate directions.

reaction | equation | compartment | EC | gene rule | PMID
MNXR32524_i: L-tyrosine:2-oxoglutarate aminotransferase | 2-oxoglutarate + L-tyrosine zwitterion <=> 3-(4-hydroxyphenyl)pyruvate + L-glutamate | intracellular | 2.6.1.1, 2.6.1.5, 2.6.1.57, 2.6.1.9 | RPO_00695 | -
MNXR14134_i: L-Tyrosine:oxygen oxidoreductase (deaminating) | H(+) + H2O + dioxygen + L-tyrosine zwitterion <=> H(+) + NH4(+) + 3-(4-hydroxyphenyl)pyruvate + hydrogen peroxide | intracellular | 1.4.3.2 | RPO_00695 | -